Lipoic acid metabolism in Bifidobacterium breve (metagenomic species pangenome msp_0627)
Subsystem of Gut microbiome atlas model msp_0627, a genome-scale metabolic model of Bifidobacterium breve (metagenomic species pangenome msp_0627). It holds 3 reactions.
The model file names no subsystems; reactions are grouped by the subsystem or pathway that their identifiers have in BiGG, VMH, KEGG or MetaCyc, so a group may be only a fragment of its pathway.

1. ATP:lipoate adenylyltransferase (rxn07584), EC 2.7.7.63
   ATP + H+ + Lipoate <-> PPi + Lipoyl-AMP  (cytosol)

2. rxn07585, EC 2.7.7.63
   Lipoyl-AMP + Apoprotein -> AMP + H+ + Protein N6-(lipoyl)lysine  (cytosol)

3. protein N6-(octanoyl)lysine:sulfur sulfurtransferase (rxn14033), EC 2.8.1.8
   2 S-Adenosyl-L-methionine + 2 S + Protein N6-(octanoyl)lysine -> 2 L-Methionine + 2 5'-Deoxyadenosine + Protein N6-(lipoyl)lysine  (cytosol)